One subsystem of SRR9222209.asm1 (Gibbons-Lab/2021_microbiome_course_data), a genome-scale metabolic model of an organism or community that the file does not name: 10 reactions and 7 genes.
The model file names no subsystems; reactions are grouped by the subsystem or pathway that their identifiers have in BiGG, VMH, KEGG or MetaCyc, so a group may be only a fragment of its pathway.

reaction | equation | compartment | EC | gene rule | PMID
Arbutin 6-phosphate glucohydrolase | Arbutin 6-phosphate + H2O → Beta D glucose 6 phosphate + Hydroquinone | cytosol | - | k141_119_55 | -
N-acetyl-D-mannosamine kinase | N-Acetyl-D-mannosamine + ATP → N-Acetyl-D-mannosamine 6-phosphate + ADP + H+ | cytosol | - | k141_131_29 | -
Alpha-D-Glucose 1-epimerase | D-Glucose ⇌ Beta-D-Glucose | cytosol | - | - | -
ATP D-glucose 6-phosphotransferase | ATP + Beta-D-Glucose → ADP + Beta D glucose 6 phosphate + H+ | cytosol | - | k141_132_13 | -
Gluconokinase | ATP + D-Gluconate → 6-Phospho-D-gluconate + ADP + H+ | cytosol | - | - | -
Aldose 1-epimerase | Alpha D-glucose ⇌ D-Glucose | cytosol | 5.1.3.3 | k141_87_24 | -
Hexokinase (D-glucose:ATP) | ATP + D-Glucose → ADP + D-Glucose 6-phosphate + H+ | cytosol | - | k141_132_13 | -
Hexokinase (D-fructose:ATP) | ATP + D-Fructose → ADP + D-Fructose 6-phosphate + H+ | cytosol | - | k141_29_14 | -
Ribokinase reversible | ATP + D-Ribose → ADP + Alpha-D-Ribose 5-phosphate + H+ | cytosol | - | k141_119_67 | -
Tagatose-6-phosphate kinase | ATP + D-Tagatose 6-phosphate → ADP + D-Tagatose 1,6-biphosphate + H+ | cytosol | - | k141_93_17 | -

Genes: k141_119_55, k141_131_29, k141_132_13, k141_87_24, k141_29_14, k141_119_67, k141_93_17

Subsystem: Carbohydrate Metabolism